Steroid degradation in Bacillus amyloliquefaciens (strain FZB42)
Subsystem of Path2Models BMID000000140851, a genome-scale metabolic model of Bacillus amyloliquefaciens (strain FZB42). It holds 6 reactions.
The model assigns no subsystems; reactions are grouped by the KEGG pathway of their KEGG reaction, so a group may be only a fragment of its pathway. Arrows are two-way because the pipeline did not curate directions.

reaction | equation | compartment | EC | gene rule | PMID
4,5:9,10-diseco-3-hydroxy-5,9,17-trioxoandrosta-1(10),2-diene-4-oate hydrolase ( (2Z,4Z)-2-hydroxyhexa-2,4-dienoate-forming) | H2O + 3-Hydroxy-5,9,17-trioxo-4,5:9,10-disecoandrosta-1(10),2-dien-4-oate ⇌ H(+) + 2-Hydroxy-cis-hex-2,4-dienoate + 9,17-dioxo-1,2,3,4,10,19-hexanorandrostan-5-oate | intracellular | 3.7.1.17 | - | -
3,4-Dihydroxy-9,10-secoandrosta-1,3,5(10)-triene-9,17-dione:oxygen 4,5-oxidoreductase (decyclizing) | H(+) + 3-Hydroxy-5,9,17-trioxo-4,5:9,10-disecoandrosta-1(10),2-dien-4-oate ⇌ 3,4-dihydroxy-9,10-secoandrosta-1,3,5(10)-triene-9,17-dione + dioxygen | intracellular | 1.13.11.25 | - | -
3-hydroxy-9,10-secoandrosta-1,3,5(10)-triene-9,17-dione,FMNH2:oxygen oxidoreductase | H(+) + H2O + 3,4-dihydroxy-9,10-secoandrosta-1,3,5(10)-triene-9,17-dione + flavin mononucleotide ⇌ FMNH2 + dioxygen + 3-hydroxy-9,10-secoandrosta-1,3,5(10)-triene-9,17-dione | intracellular | 1.14.14.12 | - | -
R09885 | 3-hydroxy-9,10-secoandrosta-1,3,5(10)-triene-9,17-dione ⇌ 9alpha-hydroxyandrosta-1,4-diene-3,17-dione | intracellular | - | - | -
androsta-1,4-diene-3,17-dione,NADH:oxygen oxidoreductase (9alpha-hydroxylating) | H2O + 9alpha-hydroxyandrosta-1,4-diene-3,17-dione + NAD(+) ⇌ H(+) + NADH(2-) + androsta-1,4-diene-3,17-dione + dioxygen | intracellular | 1.14.13.142 | - | -
androstenedione:acceptor Delta1-oxidoreductase | androstenedione + an oxidized electron acceptor ⇌ AH2 + androsta-1,4-diene-3,17-dione | intracellular | 1.3.99.4 | - | -